# Biosynthesis of cofactors - Burkholderia sp. THE68 (part 1 of 2)
KEGG pathway burt01240
Organism: Burkholderia sp. THE68 (Prokaryotes > Bacteria > Betaproteobacteria > Burkholderia)
Projected from a reference pathway through KEGG orthologs, so not all of it need apply to this organism.
Only part of this genome's gene assignments is listed here.
Class: Pathway map

## Heme biosynthesis, plants and bacteria, glutamate => heme (module M00121, complete in this genome)
(1) L-Glutamate => L-Glutamyl-tRNA(Glu). tRNA(Glu) + L-Glutamate + ATP <=> L-Glutamyl-tRNA(Glu) + Diphosphate + AMP (R05578, EC 6.1.1.17). Catalysed by glutamyl-tRNA synthetase: gltX (BTHE68_15210).
(2) L-Glutamyl-tRNA(Glu) => (S)-4-Amino-5-oxopentanoate. L-Glutamyl-tRNA(Glu) + NADPH + H+ <=> (S)-4-Amino-5-oxopentanoate + tRNA(Glu) + NADP+ (R04109, EC 1.2.1.70). Catalysed by glutamyl-tRNA reductase: hemA (BTHE68_22210).
(3) (S)-4-Amino-5-oxopentanoate => 5-Aminolevulinate. 5-Aminolevulinate <=> (S)-4-Amino-5-oxopentanoate (R02272, EC 5.4.3.8). Catalysed by glutamate-1-semialdehyde 2,1-aminomutase: hemL_1 (BTHE68_07150), hemL_2 (BTHE68_49450).
(4) 5-Aminolevulinate => Porphobilinogen. 2 5-Aminolevulinate <=> Porphobilinogen + 2 H2O (R00036, EC 4.2.1.24). Catalysed by porphobilinogen synthase: hemB (BTHE68_23070).
(5) Porphobilinogen => Hydroxymethylbilane. 4 Porphobilinogen + H2O <=> Hydroxymethylbilane + 4 Ammonia (R00084, EC 2.5.1.61). Catalysed by hydroxymethylbilane synthase: hemC (BTHE68_06330).
(6) Hydroxymethylbilane => Uroporphyrinogen III. Hydroxymethylbilane <=> Uroporphyrinogen III + H2O (R03165, EC 4.2.1.75). Catalysed by uroporphyrinogen III methyltransferase / synthase: BTHE68_06340.
(7) Uroporphyrinogen III => Coproporphyrinogen III. Uroporphyrinogen III <=> Coproporphyrinogen III + 4 CO2 (R03197, EC 4.1.1.37). Catalysed by uroporphyrinogen decarboxylase: hemE (BTHE68_25120).
(8) Coproporphyrinogen III => Protoporphyrinogen IX. Coproporphyrinogen III + Oxygen <=> Protoporphyrinogen IX + 2 CO2 + 2 H2O (R03220, EC 1.3.3.3). Catalysed by coproporphyrinogen III oxidase: hemF (BTHE68_08400). Alternatively: Coproporphyrinogen III + 2 S-Adenosyl-L-methionine <=> Protoporphyrinogen IX + 2 CO2 + 2 L-Methionine + 2 5'-Deoxyadenosine (R06895, EC 1.3.98.3). Catalysed by oxygen-independent coproporphyrinogen III oxidase: hemN (BTHE68_06940).
(9) Protoporphyrinogen IX => Protoporphyrin. Reaction R03222 or R09489 or R12605.
(10) Protoporphyrin => Heme. Protoporphyrin + Fe2+ <=> Heme + 2 H+ (R00310, EC 4.98.1.1). Catalysed by protoporphyrin/coproporphyrin ferrochelatase: hemH (BTHE68_03720).

## NAD biosynthesis, aspartate => quinolinate => NAD (module M00115, complete in this genome)
(1) L-Aspartate => Iminoaspartate. L-Aspartate + Oxygen <=> Iminoaspartate + Hydrogen peroxide (R00481, EC 1.4.3.16). Catalysed by L-aspartate oxidase: nadB (BTHE68_05530). Alternatively: L-Aspartate + NAD+ <=> Iminoaspartate + NADH + H+ (R07410, EC 1.4.1.21). Catalysed by aspartate dehydrogenase: nadX (BTHE68_54520). Alternatively: L-Aspartate + NADP+ <=> Iminoaspartate + NADPH + H+ (R07407, EC 1.4.1.21). Catalysed by aspartate dehydrogenase: nadX.
(2) Iminoaspartate => Quinolinate. Quinolinate + 2 H2O + Orthophosphate <=> Iminoaspartate + Glycerone phosphate (R04292, EC 2.5.1.72). Catalysed by quinolinate synthase: nadA (BTHE68_05510).
(3) Quinolinate => Nicotinate D-ribonucleotide. Nicotinate D-ribonucleotide + Diphosphate + CO2 <=> Quinolinate + 5-Phospho-alpha-D-ribose 1-diphosphate (R03348, EC 2.4.2.19). Catalysed by nicotinate-nucleotide pyrophosphorylase (carboxylating): nadC (BTHE68_05520).
(4) Nicotinate D-ribonucleotide => Deamino-NAD+. ATP + Nicotinate D-ribonucleotide <=> Diphosphate + Deamino-NAD+ (R03005, EC 2.7.7.18). Catalysed by nicotinate-nucleotide adenylyltransferase: nadD (BTHE68_08390).
(5) Deamino-NAD+ => NAD+. ATP + Deamino-NAD+ + Ammonia <=> AMP + Diphosphate + NAD+ (R00189, EC 6.3.1.5). Catalysed by NAD+ synthase: nadE_2 (BTHE68_35490). Alternatively: ATP + Deamino-NAD+ + L-Glutamine + H2O <=> AMP + Diphosphate + NAD+ + L-Glutamate (R00257, EC 6.3.5.1). Catalysed by NAD+ synthase (glutamine-hydrolysing): nadE_1 (BTHE68_18970).

## Cobalamin biosynthesis, cobyrinate a,c-diamide => cobalamin (module M00122, complete in this genome)
(1) Cob(II)yrinate a,c diamide => Adenosyl cobyrinate a,c diamide. 2 ATP + 2 Cob(II)yrinate a,c diamide + [Reduced NADPH---hemoprotein reductase] <=> 2 Triphosphate + 2 Adenosyl cobyrinate a,c diamide + [Oxidized NADPH---hemoprotein reductase] (R12184, EC 2.5.1.17). Catalysed by cob(I)alamin adenosyltransferase: cobO (BTHE68_35020).
(2) Adenosyl cobyrinate a,c diamide => Adenosyl cobyrinate hexaamide. Adenosyl cobyrinate a,c diamide + 4 L-Glutamine + 4 ATP + 4 H2O <=> Adenosyl cobyrinate hexaamide + 4 L-Glutamate + 4 Orthophosphate + 4 ADP (R05225, EC 6.3.5.10). Catalysed by adenosylcobyric acid synthase: cobQ (BTHE68_06080).
(3) Adenosyl cobyrinate hexaamide => Adenosyl cobinamide. ATP + Adenosyl cobyrinate hexaamide + (R)-1-Aminopropan-2-ol <=> ADP + Orthophosphate + Adenosyl cobinamide (R07302, EC 6.3.1.10). Catalysed by cobalamin biosynthesis protein CobC: cobC (BTHE68_06050); adenosylcobinamide-phosphate synthase: cobD_1 (BTHE68_06060), cobD_2 (BTHE68_18420).
(4) Adenosyl cobinamide => Adenosyl cobinamide phosphate. Reaction R05221 or R06558.
  Alternative to steps 3-4: Adenosyl cobyrinate hexaamide => Adenosyl cobinamide phosphate. Adenosyl cobyrinate hexaamide + D-1-Aminopropan-2-ol O-phosphate + ATP <=> Adenosyl cobinamide phosphate + ADP + Orthophosphate (R06529, EC 6.3.1.10). Catalysed by cobalamin biosynthesis protein CobC: cobC; adenosylcobinamide-phosphate synthase: cobD_1, cobD_2.
(5) Adenosyl cobinamide phosphate => Adenosine-GDP-cobinamide. Reaction R05222.
(6) New starting compound: Dimethylbenzimidazole => N1-(5-Phospho-alpha-D-ribosyl)-5,6-dimethylbenzimidazole. Nicotinate D-ribonucleotide + Dimethylbenzimidazole <=> Nicotinate + N1-(5-Phospho-alpha-D-ribosyl)-5,6-dimethylbenzimidazole + H+ (R04148, EC 2.4.2.21). Catalysed by nicotinate-nucleotide--dimethylbenzimidazole phosphoribosyltransferase: cobT_1 (BTHE68_06010).
(7) N1-(5-Phospho-alpha-D-ribosyl)-5,6-dimethylbenzimidazole => alpha-Ribazole. N1-(5-Phospho-alpha-D-ribosyl)-5,6-dimethylbenzimidazole + H2O <=> alpha-Ribazole + Orthophosphate (R04594, EC 3.1.3.73). Catalysed by alpha-ribazole phosphatase: BTHE68_06030.
(8) Adenosine-GDP-cobinamide + alpha-Ribazole => Cobamide coenzyme. Cobamide coenzyme + GMP <=> Adenosine-GDP-cobinamide + alpha-Ribazole (R05223, EC 2.7.8.26). Catalysed by adenosylcobinamide-GDP ribazoletransferase: cobS (BTHE68_06020).

## Ubiquinone biosynthesis, prokaryotes, chorismate (+ polyprenyl-PP) => ubiquinol (module M00117, complete in this genome)
(1) Chorismate <=> 4-Hydroxybenzoate. 4-Hydroxybenzoate + Pyruvate <=> Chorismate (R01302, EC 4.1.3.40). Catalysed by chorismate lyase: ubiC (BTHE68_07950).
(2) 4-Hydroxybenzoate + all-trans-Polyprenyl diphosphate => 4-Hydroxy-3-polyprenylbenzoate. all-trans-Polyprenyl diphosphate + 4-Hydroxybenzoate <=> 4-Hydroxy-3-polyprenylbenzoate + Diphosphate (R05000, EC 2.5.1.39). Catalysed by 4-hydroxybenzoate polyprenyltransferase: ubiA (BTHE68_03550).
(3) 4-Hydroxy-3-polyprenylbenzoate => 2-Polyprenylphenol. 2-Polyprenylphenol + CO2 <=> 4-Hydroxy-3-polyprenylbenzoate (R04985, EC 4.1.1.98). Catalysed by 4-hydroxy-3-polyprenylbenzoate decarboxylase: ubiD (BTHE68_07050); flavin prenyltransferase: ubiX_1 (BTHE68_22250), ubiX_2 (BTHE68_45020), ubiX_3 (BTHE68_52420).
(4) 2-Polyprenylphenol => 2-Polyprenyl-6-hydroxyphenol. Reaction R08768.
(5) 2-Polyprenyl-6-hydroxyphenol => 2-Polyprenyl-6-methoxyphenol. 2-Polyprenyl-6-hydroxyphenol + S-Adenosyl-L-methionine <=> 2-Polyprenyl-6-methoxyphenol + S-Adenosyl-L-homocysteine (R08769, EC 2.1.1.222). Catalysed by 2-polyprenyl-6-hydroxyphenyl methylase / 3-demethylubiquinone-9 3-methyltransferase: ubiG (BTHE68_18770).
(6) 2-Polyprenyl-6-methoxyphenol => 2-Methoxy-6-all-trans-polyprenyl-1,4-benzoquinol. Reaction R12658.
(7) 2-Methoxy-6-all-trans-polyprenyl-1,4-benzoquinol => 5-Methoxy-2-methyl-3-(all-trans-polyprenyl)benzene-1,4-diol. S-Adenosyl-L-methionine + 2-Methoxy-6-all-trans-polyprenyl-1,4-benzoquinol <=> S-Adenosyl-L-homocysteine + 5-Methoxy-2-methyl-3-(all-trans-polyprenyl)benzene-1,4-diol (R09737, EC 2.1.1.201). Catalysed by demethylmenaquinone methyltransferase / 2-methoxy-6-polyprenyl-1,4-benzoquinol methylase: ubiE_1 (BTHE68_02800), menG (BTHE68_57890).
(8) 5-Methoxy-2-methyl-3-(all-trans-polyprenyl)benzene-1,4-diol => 3-Demethylubiquinol. Reaction R12067.
(9) 3-Demethylubiquinol => Ubiquinol. S-Adenosyl-L-methionine + 3-Demethylubiquinol <=> S-Adenosyl-L-homocysteine + Ubiquinol (R12657, EC 2.1.1.64). Catalysed by 2-polyprenyl-6-hydroxyphenyl methylase / 3-demethylubiquinone-9 3-methyltransferase: ubiG.

## Pyrimidine ribonucleotide biosynthesis, UMP => UDP/UTP,CDP/CTP (module M00052, complete in this genome)
(1) UMP <=> UDP. ATP + UMP <=> ADP + UDP (R00158, EC 2.7.4.22). Catalysed by uridylate kinase: pyrH (BTHE68_10650).
(2) UDP <=> UTP. ATP + UDP <=> ADP + UTP (R00156, EC 2.7.4.6). Catalysed by nucleoside-diphosphate kinase: ndk (BTHE68_14300).
(3) UTP => CTP. ATP + UTP + Ammonia <=> ADP + Orthophosphate + CTP (R00571, EC 6.3.4.2). Catalysed by CTP synthase: pyrG (BTHE68_16390). Alternatively: ATP + UTP + L-Glutamine + H2O <=> ADP + Orthophosphate + CTP + L-Glutamate (R00573, EC 6.3.4.2). Catalysed by CTP synthase: pyrG.
(4) CTP <=> CDP. ATP + CDP <=> ADP + CTP (R00570, EC 2.7.4.6). Catalysed by nucleoside-diphosphate kinase: ndk.

## Biotin biosynthesis, pimeloyl-ACP/CoA => biotin (module M00123, complete in this genome)
(1) Pimeloyl-[acyl-carrier protein] => 8-Amino-7-oxononanoate. Pimeloyl-[acyl-carrier protein] + L-Alanine <=> 8-Amino-7-oxononanoate + Acyl-carrier protein + CO2 (R10124, EC 2.3.1.47). Catalysed by 8-amino-7-oxononanoate synthase: bioF_1 (BTHE68_00820), BTHE68_47780, bioF_2 (BTHE68_71630).
(2) New starting compound: Pimeloyl-CoA => 8-Amino-7-oxononanoate. Pimeloyl-CoA + L-Alanine <=> 8-Amino-7-oxononanoate + CoA + CO2 (R03210, EC 2.3.1.47). Catalysed by 8-amino-7-oxononanoate synthase: bioF_1, BTHE68_47780, bioF_2.
(3) 8-Amino-7-oxononanoate => 7,8-Diaminononanoate. S-Adenosyl-L-methionine + 8-Amino-7-oxononanoate <=> S-Adenosyl-4-methylthio-2-oxobutanoate + 7,8-Diaminononanoate (R03231, EC 2.6.1.62). Catalysed by adenosylmethionine---8-amino-7-oxononanoate aminotransferase: bioA_1 (BTHE68_00830), bioA_2 (BTHE68_71620).
(4) 7,8-Diaminononanoate => Dethiobiotin. ATP + 7,8-Diaminononanoate + CO2 <=> ADP + Orthophosphate + Dethiobiotin (R03182, EC 6.3.3.3). Catalysed by dethiobiotin synthetase: bioD_1 (BTHE68_00810), bioD_2 (BTHE68_71640).
(5) Dethiobiotin => Biotin. Dethiobiotin + Sulfur donor + 2 S-Adenosyl-L-methionine + 2 e- + 2 H+ <=> Biotin + 2 L-Methionine + 2 5'-Deoxyadenosine (R01078, EC 2.8.1.6). Catalysed by biotin synthase: bioB_1 (BTHE68_00800), bioB_2 (BTHE68_71650).

## Adenine ribonucleotide biosynthesis, IMP => ADP,ATP (module M00049, complete in this genome)
(1) IMP => N6-(1,2-Dicarboxyethyl)-AMP. GTP + IMP + L-Aspartate <=> GDP + Orthophosphate + N6-(1,2-Dicarboxyethyl)-AMP (R01135, EC 6.3.4.4). Catalysed by adenylosuccinate synthase: purA (BTHE68_14160).
(2) N6-(1,2-Dicarboxyethyl)-AMP => AMP. N6-(1,2-Dicarboxyethyl)-AMP <=> Fumarate + AMP (R01083, EC 4.3.2.2). Catalysed by adenylosuccinate lyase: purB (BTHE68_20770).
(3) AMP => ADP. ATP + AMP <=> 2 ADP (R00127, EC 2.7.4.3). Catalysed by adenylate kinase: adk (BTHE68_20150).
(4) ADP => ATP. ATP + NDP <=> ADP + Nucleoside triphosphate (R00331, EC 2.7.4.6). Catalysed by nucleoside-diphosphate kinase: ndk.

## Lipoic acid biosynthesis, plants and bacteria, octanoyl-ACP => dihydrolipoyl-E2/H (module M00881, complete in this genome)
(1) Octanoyl-[acp] => [Lipoyl-carrier protein E2]-N6-octanoyl-L-lysine. Octanoyl-[acp] + Lipoyl-carrier protein E2 <=> [Lipoyl-carrier protein E2]-N6-octanoyl-L-lysine + Acyl-carrier protein (R12427, EC 2.3.1.181). Catalysed by lipoyl(octanoyl) transferase: lipB (BTHE68_01680).
(2) [Lipoyl-carrier protein E2]-N6-octanoyl-L-lysine => Enzyme N6-(dihydrolipoyl)lysine. [Lipoyl-carrier protein E2]-N6-octanoyl-L-lysine + [Fe-S] cluster scaffold protein carrying a [4Fe-4S]2+ cluster + 2 S-Adenosyl-L-methionine + 2 Reduced [2Fe-2S] ferredoxin + 8 H+ <=> Enzyme N6-(dihydrolipoyl)lysine + [Fe-S] cluster scaffold protein + 2 Hydrogen sulfide + 4 Fe2+ + 2 L-Methionine + 2 5'-Deoxyadenosine + 2 Oxidized [2Fe-2S] ferredoxin (R12423, EC 2.8.1.8). Catalysed by lipoyl synthase: lipA (BTHE68_01690).
(3) From the substrate of step 1: Octanoyl-[acp] => [Glycine cleavage system H]-N6-octanoyl-L-lysine. Octanoyl-[acp] + Glycine cleavage system H <=> [Glycine cleavage system H]-N6-octanoyl-L-lysine + Acyl-carrier protein (R12428, EC 2.3.1.181). Catalysed by lipoyl(octanoyl) transferase: lipB.
(4) [Glycine cleavage system H]-N6-octanoyl-L-lysine => Dihydrolipoylprotein. [Glycine cleavage system H]-N6-octanoyl-L-lysine + [Fe-S] cluster scaffold protein carrying a [4Fe-4S]2+ cluster + 2 S-Adenosyl-L-methionine + 2 Reduced [2Fe-2S] ferredoxin + 8 H+ <=> Dihydrolipoylprotein + [Fe-S] cluster scaffold protein + 2 Hydrogen sulfide + 4 Fe2+ + 2 L-Methionine + 2 5'-Deoxyadenosine + 2 Oxidized [2Fe-2S] ferredoxin (R12424, EC 2.8.1.8). Catalysed by lipoyl synthase: lipA.

## Pantothenate biosynthesis, valine/L-aspartate => pantothenate (module M00119, complete in this genome)
(1) L-Valine <=> 3-Methyl-2-oxobutanoic acid. Reaction R01214.
(2) 3-Methyl-2-oxobutanoic acid => 2-Dehydropantoate. 5,10-Methylenetetrahydrofolate + 3-Methyl-2-oxobutanoic acid + H2O <=> Tetrahydrofolate + 2-Dehydropantoate (R01226, EC 2.1.2.11). Catalysed by 3-methyl-2-oxobutanoate hydroxymethyltransferase: panB (BTHE68_04120).
(3) 2-Dehydropantoate => (R)-Pantoate. Reaction R02472.
(4) New starting compound: L-Aspartate => beta-Alanine. L-Aspartate <=> beta-Alanine + CO2 (R00489, EC 4.1.1.11). Catalysed by aspartate 1-decarboxylase: panD (BTHE68_06120).
(5) (R)-Pantoate + beta-Alanine => Pantothenate. ATP + (R)-Pantoate + beta-Alanine <=> AMP + Diphosphate + Pantothenate (R02473, EC 6.3.2.1). Catalysed by pantoate--beta-alanine ligase: panC (BTHE68_06130).

## Coenzyme A biosynthesis, pantothenate => CoA (module M00120, complete in this genome)
(1) Pantothenate => D-4'-Phosphopantothenate. ATP + Pantothenate <=> ADP + D-4'-Phosphopantothenate (R03018, EC 2.7.1.33). Catalysed by type III pantothenate kinase: coaX (BTHE68_01520).
(2) D-4'-Phosphopantothenate => (R)-4'-Phosphopantothenoyl-L-cysteine. Reaction R04230 or R04231.
(3) (R)-4'-Phosphopantothenoyl-L-cysteine => Pantetheine 4'-phosphate. Reaction R03269.
(4) Pantetheine 4'-phosphate => Dephospho-CoA. ATP + Pantetheine 4'-phosphate <=> Diphosphate + Dephospho-CoA (R03035, EC 2.7.7.3). Catalysed by pantetheine-phosphate adenylyltransferase: coaD (BTHE68_02250).
(5) Dephospho-CoA => CoA. ATP + Dephospho-CoA <=> ADP + CoA (R00130, EC 2.7.1.24). Catalysed by dephospho-CoA kinase: coaE (BTHE68_21640).

## Glutathione biosynthesis, glutamate => glutathione (module M00118, complete in this genome)
(1) L-Glutamate => gamma-L-Glutamyl-L-cysteine. ATP + L-Glutamate + L-Cysteine <=> ADP + Orthophosphate + gamma-L-Glutamyl-L-cysteine (R00894, EC 6.3.2.2). Catalysed by glutamate---cysteine ligase: gshA_1 (BTHE68_01800), gshA_2 (BTHE68_25760).
(2) gamma-L-Glutamyl-L-cysteine => Glutathione. ATP + gamma-L-Glutamyl-L-cysteine + Glycine <=> ADP + Orthophosphate + Glutathione (R00497, EC 6.3.2.3). Catalysed by glutathione synthase: gshB (BTHE68_01810).

## Cobalamin biosynthesis, anaerobic, uroporphyrinogen III => sirohydrochlorin => cobyrinate a,c-diamide (module M00924, partly present)
(1) Uroporphyrinogen III => Precorrin 2. 2 S-Adenosyl-L-methionine + Uroporphyrinogen III <=> 2 S-Adenosyl-L-homocysteine + Precorrin 2 (R03194, EC 2.1.1.107). Catalysed by uroporphyrin-III C-methyltransferase: BTHE68_05810, cobA-2 (BTHE68_31120); uroporphyrinogen III methyltransferase / synthase: BTHE68_06340.
(2) Precorrin 2 => Sirohydrochlorin. Reaction R03947.
(3) Sirohydrochlorin => Cobalt-sirohydrochlorin. Reaction R05807.
(4) Cobalt-sirohydrochlorin => Cobalt-factor III. Cobalt-sirohydrochlorin + S-Adenosyl-L-methionine <=> Cobalt-factor III + S-Adenosyl-L-homocysteine (R05808, EC 2.1.1.151). Catalysed by precorrin-2/cobalt-factor-2 C20-methyltransferase: cobI (BTHE68_34930).
(5) Cobalt-factor III => Cobalt-precorrin 4. S-Adenosyl-L-methionine + Cobalt-factor III + Reduced acceptor <=> S-Adenosyl-L-homocysteine + Cobalt-precorrin 4 + Acceptor (R11580, EC 2.1.1.272). Catalysed by cobalt-precorrin 5A hydrolase / cobalt-factor III methyltransferase / precorrin-3B C17-methyltransferase: cobJ (BTHE68_34940).
(6) Cobalt-precorrin 4 => Cobalt-precorrin 5A. Cobalt-precorrin 4 + S-Adenosyl-L-methionine <=> Cobalt-precorrin 5A + S-Adenosyl-L-homocysteine (R05810, EC 2.1.1.271). Catalysed by precorrin-4/cobalt-precorrin-4 C11-methyltransferase: cobM (BTHE68_34870).
(7) Cobalt-precorrin 5A => Cobalt-precorrin 5B. Cobalt-precorrin 5A + H2O <=> Cobalt-precorrin 5B + Acetaldehyde (R07772, EC 3.7.1.12). Catalysed by cobalt-precorrin 5A hydrolase / cobalt-factor III methyltransferase / precorrin-3B C17-methyltransferase: cobJ.
(8) Cobalt-precorrin 5B => Cobalt-precorrin 6. Cobalt-precorrin 5B + S-Adenosyl-L-methionine <=> Cobalt-precorrin 6 + S-Adenosyl-L-homocysteine (R07773, EC 2.1.1.195). Catalysed by cobalt-precorrin-5B (C1)-methyltransferase: cbiD (BTHE68_34890).
(9) Cobalt-precorrin 6 => Cobalt-dihydro-precorrin 6. Cobalt-precorrin 6 + NADH + H+ <=> Cobalt-dihydro-precorrin 6 + NAD+ (R05812, EC 1.3.1.106). Catalysed by precorrin-6A/cobalt-precorrin-6A reductase: cobK (BTHE68_34880).
(10) Cobalt-dihydro-precorrin 6 => Cobalt-precorrin 7. Cobalt-dihydro-precorrin 6 + S-Adenosyl-L-methionine <=> Cobalt-precorrin 7 + S-Adenosyl-L-homocysteine + CO2 (R07774, EC 2.1.1.196). Catalysed by precorrin-6B C5,15-methyltransferase / cobalt-precorrin-6B C5,C15-methyltransferase: cobL (BTHE68_34900).
(11) Cobalt-precorrin 7 => Cobalt-precorrin 8. Cobalt-precorrin 7 + S-Adenosyl-L-methionine <=> Cobalt-precorrin 8 + S-Adenosyl-L-homocysteine (R07775, EC 2.1.1.289). Catalysed by precorrin-6B C5,15-methyltransferase / cobalt-precorrin-6B C5,C15-methyltransferase: cobL.
(12) Cobalt-precorrin 8 <=> Cobyrinate (R05814, EC 5.4.99.60). Catalysed by precorrin-8X/cobalt-precorrin-8 methylmutase: cobH (BTHE68_34920).
(13) Cobyrinate => Cob(II)yrinate a,c diamide. Cobyrinate + 2 L-Glutamine + 2 ATP + 2 H2O <=> Cob(II)yrinate a,c diamide + 2 L-Glutamate + 2 ADP + 2 Orthophosphate (R05815, EC 6.3.5.11). Catalysed by cobyrinic acid a,c-diamide synthase: cobB_2 (BTHE68_35030).

## Pimeloyl-ACP biosynthesis, BioC-BioH pathway, malonyl-ACP => pimeloyl-ACP (module M00572, partly present)
(1) Malonyl-[acyl-carrier protein] => Malonyl-[acp] methyl ester. S-Adenosyl-L-methionine + Malonyl-[acyl-carrier protein] <=> S-Adenosyl-L-homocysteine + Malonyl-[acp] methyl ester (R09543, EC 2.1.1.197). Catalysed by malonyl-CoA O-methyltransferase: bioC (BTHE68_01950).
(2) Malonyl-[acp] methyl ester => 3-Ketoglutaryl-[acp] methyl ester. Malonyl-[acp] methyl ester + Malonyl-[acyl-carrier protein] <=> 3-Ketoglutaryl-[acp] methyl ester + CO2 + Acyl-carrier protein (R10115, EC 2.3.1.179, 2.3.1.41). Catalysed by 3-oxoacyl-[acyl-carrier-protein] synthase I: fabF_2 (BTHE68_57860); 3-oxoacyl-[acyl-carrier-protein] synthase II: fabF_1 (BTHE68_17840).
(3) 3-Ketoglutaryl-[acp] methyl ester => 3-Hydroxyglutaryl-[acp] methyl ester. 3-Ketoglutaryl-[acp] methyl ester + NADPH + H+ <=> 3-Hydroxyglutaryl-[acp] methyl ester + NADP+ (R10116, EC 1.1.1.100). Catalysed by 3-oxoacyl-[acyl-carrier protein] reductase: BTHE68_33300, BTHE68_51390, fabG_9 (BTHE68_57770).
(4) 3-Hydroxyglutaryl-[acp] methyl ester => Enoylglutaryl-[acp] methyl ester. 3-Hydroxyglutaryl-[acp] methyl ester <=> Enoylglutaryl-[acp] methyl ester + H2O (R10117, EC 4.2.1.59). Catalysed by 3-hydroxyacyl-[acyl-carrier-protein] dehydratase: fabZ (BTHE68_10740).
(5) Enoylglutaryl-[acp] methyl ester => Glutaryl-[acp] methyl ester. Enoylglutaryl-[acp] methyl ester + NADPH + H+ <=> Glutaryl-[acp] methyl ester + NADP+ (R10118, EC 1.3.1.10). Catalysed by enoyl-[acyl-carrier protein] reductase I: fabI_1 (BTHE68_15900), fabI_2 (BTHE68_60160).
(6) Glutaryl-[acp] methyl ester => 3-Ketopimeloyl-[acp] methyl ester. Glutaryl-[acp] methyl ester + Malonyl-[acyl-carrier protein] <=> 3-Ketopimeloyl-[acp] methyl ester + CO2 + Acyl-carrier protein (R10119, EC 2.3.1.179, 2.3.1.41). Catalysed by 3-oxoacyl-[acyl-carrier-protein] synthase I: fabF_2; 3-oxoacyl-[acyl-carrier-protein] synthase II: fabF_1.
(7) 3-Ketopimeloyl-[acp] methyl ester => 3-Hydroxypimeloyl-[acp] methyl ester. 3-Ketopimeloyl-[acp] methyl ester + NADPH + H+ <=> 3-Hydroxypimeloyl-[acp] methyl ester + NADP+ (R10120, EC 1.1.1.100). Catalysed by 3-oxoacyl-[acyl-carrier protein] reductase: BTHE68_33300, BTHE68_51390, fabG_9.
